ethanolamine utilization in an organism or community that the file does not name
Subsystem of GCA_003269275.1 (dienerlab/2026_strain_course), a genome-scale metabolic model of an organism or community that the file does not name. It holds 20 reactions and 4 genes.

- ATP + Acetate ⇌ ADP + Acetylphosphate in the cytosol. ATP:acetate phosphotransferase (EC 2.7.2.1), encoded by QLTS01000001_1_477 or QLTS01000015_1_8.
- NAD + Ethanol ⇌ H+ + NADH + Acetaldehyde in the cytosol. Ethanol:NAD+ oxidoreductase (EC 1.1.1.1), encoded by QLTS01000008_1_85.
- NAD + Glycerol ⇌ H+ + NADH + D-Glyceraldehyde in the cytosol. Glycerol:NAD+ oxidoreductase (EC 1.1.1.-, 1.1.1.1, 1.1.1.21), encoded by QLTS01000001_1_174 or QLTS01000008_1_85.
- ATP + Propionate ⇌ ADP + Propionyl phosphate in the cytosol. ATP:propanoate phosphotransferase (EC 2.7.2.15, 2.7.2.1), encoded by QLTS01000001_1_477 or QLTS01000015_1_8.
- NAD + Retinol ⇌ H+ + NADH + Retinal in the cytosol. Retinol:NAD+ oxidoreductase (EC 1.1.1.1), encoded by QLTS01000008_1_85.
- NADH + Mevaldate → NAD + Mevalonic acid in the cytosol. (R)-Mevalonate:NAD+ oxidoreductase (EC 1.1.1.1), encoded by QLTS01000008_1_85.
- H+ + NADH + Propanal ⇌ NAD + Optal in the cytosol. Propane-1,3-diol:NAD+ 1-oxidoreductase (EC 1.1.1.1), encoded by QLTS01000008_1_85.
- NAD + 2-phenylethanol ⇌ H+ + NADH + alpha-Tolualdehyde in the cytosol. Phenylethylalcohol:NAD+ oxidoreductase (EC 1.1.1.1), encoded by QLTS01000008_1_85.
- NAD + Tyrosol ⇌ H+ + NADH + 4-Hydroxyphenylacetaldehyde in the cytosol. 4-Hydroxyphenylethanol:NAD+ oxidoreductase (EC 1.1.1.1), encoded by QLTS01000008_1_85.
- NAD + 5beta-Cholestane-3alpha,7alpha,26-triol ⇌ H+ + NADH + 3alpha,7alpha-Dihydroxy-5beta-cholestan-26-al in the cytosol. rxn03282 (EC 1.1.1.1), encoded by QLTS01000008_1_85.
- NAD + 3,4-Dihydroxyphenylethyleneglycol ⇌ H+ + NADH + 3,4-Dihydroxymandelaldehyde in the cytosol. 3,4-Dihydroxyphenylethyleneglycol:NAD+ oxidoreductase (EC 1.1.1.1), encoded by QLTS01000008_1_85.
- NAD + Isoamyl alcohol ⇌ H+ + NADH + 3-Methylbutanal in the cytosol. 3-Methylbutanol:NAD(P) oxidoreductase (EC 1.1.1.1), encoded by QLTS01000008_1_85.
- NAD + 1-Naphthalenemethanol ⇌ H+ + NADH + 1-Naphthaldehyde in the cytosol. 1-hydroxymethylnaphthalene:NAD+ oxidoreductase (EC 1.1.1.1), encoded by QLTS01000008_1_85.
- NAD + (2-Naphthyl)methanol ⇌ H+ + NADH + 2-Naphthaldehyde in the cytosol. (2-naphthyl)methanol:NAD+ oxidoreductase (EC 1.1.1.1), encoded by QLTS01000008_1_85.
- H+ + NADH + Chloral hydrate → H2O + NAD + Trichloroethanol in the cytosol. Trichloroethanol:NAD+ oxidoreductase (EC 1.1.1.1), encoded by QLTS01000008_1_85.
- H+ + NADH + Aldophosphamide ⇌ NAD + Alcophosphamide in the cytosol. alcophosphamide:NAD+ oxidoreductase (EC 1.1.1.1), encoded by QLTS01000008_1_85.
- NAD + 2-Phenyl-1,3-propanediol monocarbamate ⇌ H+ + NADH + 3-Carbamoyl-2-phenylpropionaldehyde in the cytosol. 2-phenyl-1,3-propanediol monocarbamate:NAD+ oxidoreductase (EC 1.1.1.1), encoded by QLTS01000008_1_85.
- NAD + 4-Hydroxy-5-phenyltetrahydro-1,3-oxazin-2-one ⇌ H+ + NADH + 5-Phenyl-1,3-oxazinane-2,4-dione in the cytosol. 4-hydroxy-5-phenyltetrahydro-1,3-oxazin-2-one:NAD+ oxidoreductase (EC 1.1.1.1), encoded by QLTS01000008_1_85.
- NAD + trans-3-Chloro-2-propene-1-ol ⇌ H+ + NADH + 3-Chloroallyl aldehyde in the cytosol. trans-3-Chloro-2-propene-1-ol:NAD+ oxidoreductase (EC 1.1.1.1), encoded by QLTS01000008_1_85.
- NAD + cis-3-Chloro-2-propene-1-ol ⇌ H+ + NADH + cis-3-Chloroallyl aldehyde in the cytosol. cis-3-Chloro-2-propene-1-ol:NAD+ oxidoreductase (EC 1.1.1.1), encoded by QLTS01000008_1_85.